1496.6001.PATRIC.KEGGprot.bhi (csbl/cdifficile_diet_interactions): Benzoate degradation
Organism: an organism or community that the file does not name
4 reactions and 9 genes.
The model file names no subsystems; reactions are grouped by the subsystem or pathway that their identifiers have in BiGG, VMH, KEGG or MetaCyc, so a group may be only a fragment of its pathway.
Identifiers like rsc:RCFBP_11121 are KEGG genes, often of other species, which seem to stand in for this genome's matching genes.

1. 4-Carboxymuconolactone carboxy-lyase, EC 4.1.1.44
   H+ + 4-Carboxymuconolactone → CO2 + 3-oxoadipate-enol-lactone  (cytosol)
   Genes: rsc:RCFBP_11121 or mhu:Mhun_2735

2. 4-Carboxymethylbut-3-en-4-olide enol-lactonohydrolase, EC 3.1.1.24
   3-oxoadipate-enol-lactone + H2O ⇌ 3-Oxoadipate + H+  (cytosol)
   Genes: play:DNR44_016215 or fsu:Fisuc_1824 or hru:Halru_2066 or bcl:ABC1120 or prt:AUC31_05655

3. 2-Hydroxymuconate-Semialdehyde Formylhydrolase, EC 3.7.1.9
   2-Hydroxymuconic semialdehyde + H2O → Formate + H+ + Oxopent-4-enoate  (cytosol)
   Genes: pnp:IJ22_48610

4. 2,5-Dihydro-5-oxofuran-2-acetate lyase (decyclizing), EC 5.5.1.1
   cis,cis-Muconate + H+ ⇌ (+)-Muconolactone  (cytosol)
   Genes: bkw:BkAM31D_16425

Genes: rsc:RCFBP_11121, mhu:Mhun_2735, play:DNR44_016215, fsu:Fisuc_1824, hru:Halru_2066, bcl:ABC1120, prt:AUC31_05655, pnp:IJ22_48610, bkw:BkAM31D_16425